AGORA2 Escherichia coli KTE80: Ubiquinone and other terpenoid-quinone biosynthesis
Organism: Escherichia coli KTE80
28 reactions and 18 genes.

- 2-Octaprenyl-3-methyl-6-methoxy-1,4-benzoquinone + NADPH + O2 -> H2O + NADP+ + 2-Octaprenyl-3-methyl-5-hydroxy-6-methoxy-1,4-benzoquinone in the cytosol. oxidoreductase (EC 1.14.13.-), encoded by 1182687.3.682_16.peg.
- S-Adenosyl-L-methionine + 2-Octaprenyl-3-methyl-5-hydroxy-6-methoxy-1,4-benzoquinone <-> S-Adenosyl-L-homocysteine + Ubiquinone-8 in the cytosol. 3-demethylubiquinone-9 3-o-methyltransferase (EC 2.1.1.64), encoded by 1182687.3.2454_11.peg or 1182687.3.2454_11.peg or 1182687.3.4894_11.peg or 1182687.3.4894_11.peg.
- S-Adenosyl-L-homocysteine + Menaquinol 7 + NADP+ -> 2-Demethylmenaquinone 7 + S-Adenosyl-L-methionine + NADPH in the cytosol. S-adenosylmethione,2-demthylmenaquinone methyltransferase (menaquinone 7), no gene assigned.
- 2-Demethylmenaquinone 7 + CO2 + NADH + Diphosphate -> 1,4-Dihydroxy-2-naphthoate + all-trans-Heptaprenyl diphosphate + NAD+ in the cytosol. 1,4-dihydroxy-2-naphthoate polyprenyltransferase (EC 2.5.1.74), no gene assigned.
- 1,4-Dihydroxy-2-naphthoate + all-trans-Octaprenyl diphosphate -> 2-Demethylmenaquinone 8 + CO2 + H+ + Diphosphate in the cytosol. 1,4-dihydroxy-2-naphthoate octaprenyltransferase, encoded by 1182687.3.4416.peg.
- 2-Demethylmenaquinone 8 + S-Adenosyl-L-methionine <-> S-Adenosyl-L-homocysteine + H+ + Menaquinone 8 in the cytosol. S-adenosylmethione:2-demthylmenaquinone methyltransferase (menaquinone 8), encoded by 1182687.3.4314.peg.
- 1,4-Dihydroxy-2-naphthoate + H+ + all-trans-Octaprenyl diphosphate -> 2-Demethylmenaquinol 8 + CO2 + Diphosphate in the cytosol. 1,4-dihydroxy-2-naphthoate octaprenyltransferase (EC 2.5.1.74), no gene assigned.
- 2-Demethylmenaquinol 8 + S-Adenosyl-L-methionine -> S-Adenosyl-L-homocysteine + H+ + Menaquinol 8 in the cytosol. S-adenosylmethione:2-demthylmenaquinole methyltransferase (menaquinone 8) (EC 2.1.1.163), no gene assigned.
- 2-Octaprenyl-3-methyl-5-hydroxy-6-methoxy-1,4-benzoquinol + S-Adenosyl-L-methionine -> S-Adenosyl-L-homocysteine + H+ + Ubiquinol-8 in the cytosol. 3-Dimethylubiquinonol 3-methyltransferase (EC 2.1.1.64), no gene assigned.
- 2-Octaprenyl-6-hydroxyphenol + S-Adenosyl-L-methionine -> 2-Octaprenyl-6-methoxyphenol + S-Adenosyl-L-homocysteine + H+ in the cytosol. 2-octaprenyl-6-hydroxyphenol methylase (EC 2.1.1.222, 2.1.1.64), encoded by 1182687.3.2454_11.peg or 1182687.3.2454_11.peg or 1182687.3.4894_11.peg or 1182687.3.4894_11.peg.
- 2-Octaprenyl-6-methoxyphenol + O2 -> 2-Octaprenyl-6-methoxy-1,4-benzoquinone + H2O in the cytosol. 2-octaprenyl-6-methoxyphenol hydroxylase (EC 1.14.13.-), encoded by 1182687.3.3143.peg.
- 2-Octaprenyl-6-methoxyphenol + 2 ATP + 3 H2O + NAD+ -> 2-Octaprenyl-6-methoxy-1,4-benzoquinol + 2 ADP + 3 H+ + NADH + 2 phosphate in the cytosol. 2-octaprenyl-6-methoxyphenol hydroxylase (anaerobic) (EC 1.14.13.-), no gene assigned.
- 2-Octaprenyl-6-methoxy-1,4-benzoquinol + S-Adenosyl-L-methionine -> 2-Octaprenyl-3-methyl-6-methoxy- 1,4-benzoquinol + S-Adenosyl-L-homocysteine + H+ in the cytosol. 2-Octaprenyl-6-methoxy-benzoquinol methylase (EC 2.1.1.201), no gene assigned.
- 2-Octaprenyl-3-methyl-6-methoxy- 1,4-benzoquinol + 2 ATP + 3 H2O + NAD+ -> 2-Octaprenyl-3-methyl-5-hydroxy-6-methoxy-1,4-benzoquinol + 2 ADP + 3 H+ + NADH + 2 phosphate in the cytosol. 2-Octaprenyl-3-methyl-6-methoxy-1,4-benzoquinol hydroxylase (anaerobic) (EC 1.14.13.-), no gene assigned.
- chorismate -> 4-hydroxybenzoate + Pyruvate in the cytosol. Chorismate pyruvate lyase (EC 4.1.3.40), encoded by 1182687.3.4525_1.peg.
- 4-hydroxybenzoate + all-trans-Octaprenyl diphosphate -> 3-Octaprenyl-4-hydroxybenzoate + Diphosphate in the cytosol. Hydroxybenzoate octaprenyltransferase (EC 2.5.1.39), encoded by 1182687.3.4526_4.peg.
- 3-Octaprenyl-4-hydroxybenzoate + H+ -> 2-Octaprenylphenol + CO2 in the cytosol. Octaprenyl-hydroxybenzoate decarboxylase (EC 4.1.1.-), encoded by 1182687.3.4322_6.peg.
- 2-Octaprenylphenol + H+ + NADPH + O2 -> 2-Octaprenyl-6-hydroxyphenol + H2O + NADP+ in the cytosol. R04987 (EC 1.14.13.-), encoded by 1182687.3.3142.peg.
- 2-Octaprenylphenol + 2 ATP + 3 H2O + NAD+ -> 2-Octaprenyl-6-hydroxyphenol + 2 ADP + 3 H+ + NADH + 2 phosphate in the cytosol. 2-Octaprenylphenol hydroxylase (anaerobic), no gene assigned.
- 2-Oxoglutarate + H+ + Isochorismate <-> 2-Succinyl-6-hydroxy-2,4-cyclohexadiene-1-carboxylate + CO2 + Pyruvate in the cytosol. 2 succinyl 6 hydroxy 2 4 cyclohexadiene 1 carboxylate synthase (EC 4.2.99.20, 2.2.1.9), no gene assigned.
- 2-Succinyl-6-hydroxy-2,4-cyclohexadiene-1-carboxylate -> H2O + o-Succinylbenzoate in the cytosol. O-succinylbenzoate-CoA synthase (EC 4.2.1.-), encoded by 1182687.3.2488.peg.
- ATP + CoA + o-Succinylbenzoate -> AMP + Diphosphate + O-Succinylbenzoyl-CoA in the cytosol. o-succinylbenzoate-CoA ligase (EC 6.2.1.26), encoded by 1182687.3.2487.peg.
- H+ + O-Succinylbenzoyl-CoA -> 1,4-Dihydroxy-2-naphthoyl-CoA + H2O in the cytosol. 1,4-dihydroxy-2-naphthoyl-CoA synthase, encoded by A1UW_RS18910.
- 1,4-Dihydroxy-2-naphthoyl-CoA + H2O -> CoA + 1,4-Dihydroxy-2-naphthoate + H+ in the cytosol. 1,4-dihydroxy-2-naphthoyl-CoA hydrolase, encoded by 1182687.3.1833.peg.
- O-Succinylbenzoyl-CoA -> CoA + 1,4-Dihydroxy-2-naphthoate in the cytosol. naphthoate synthase (EC 4.1.3.36), encoded by 1182687.3.2489.peg.
- chorismate <-> Isochorismate in the cytosol. isochorismate synthase (EC 5.4.99.6), encoded by 1182687.3.2492.peg.
- 2-Oxoglutarate + H+ + Isochorismate -> 2-Succinyl-5-enolpyruvyl-6-hydroxy-3-cyclohexene-1-carboxylate + CO2 in the cytosol. 2-succinyl-5-enolpyruvyl-6-hydroxy-3-cyclohexene-1-carboxylic-acid synthase (EC 2.2.1.9), encoded by 1182687.3.2491.peg.
- 2-Succinyl-5-enolpyruvyl-6-hydroxy-3-cyclohexene-1-carboxylate -> 2-Succinyl-6-hydroxy-2,4-cyclohexadiene-1-carboxylate + Pyruvate in the cytosol. 2-succinyl-6-hydroxy-2,4-cyclohexadiene-1-carboxylate synthase (EC 4.2.99.20), encoded by 1182687.3.2490.peg.